A KEGG organism pathway
Organism: Paenibacillus polymyxa E681 (Prokaryotes > Bacteria > Bacilli > Paenibacillus)
The steps and any description are KEGG's general ones. This genome's genes are matched to them by orthology.

Reactions:
  1-Acyl-sn-glycerol 3-phosphate => Phosphatidate. Phosphatidate + CoA <=> 1-Acyl-sn-glycerol 3-phosphate + Acyl-CoA (R02241, EC 2.3.1.51). Catalysed by 1-acyl-sn-glycerol-3-phosphate acyltransferase: PPE_02771.
  Glycerol => sn-Glycerol 3-phosphate. ATP + Glycerol <=> ADP + sn-Glycerol 3-phosphate (R00847, EC 2.7.1.30). Catalysed by glycerol kinase: glpK (PPE_03701), glpK (PPE_04621).
  Acyl phosphate + sn-Glycerol 3-phosphate => 1-Acyl-sn-glycerol 3-phosphate. Acyl phosphate + sn-Glycerol 3-phosphate <=> 1-Acyl-sn-glycerol 3-phosphate + Orthophosphate (R12241, EC 2.3.1.275). Catalysed by acyl phosphate:glycerol-3-phosphate acyltransferase: PPE_02767.
  1,2-Diacyl-sn-glycerol => Phosphatidate. ATP + 1,2-Diacyl-sn-glycerol <=> ADP + Phosphatidate (R02240, EC 2.7.1.107). Catalysed by diacylglycerol kinase (ATP): PPE_00812.
  1,2-Diacyl-sn-glycerol => 3-D-Glucosyl-1,2-diacylglycerol. UDP-glucose + 1,2-Diacyl-sn-glycerol <=> UDP + 3-D-Glucosyl-1,2-diacylglycerol (R02689, EC 2.4.1.315). Catalysed by processive 1,2-diacylglycerol beta-glucosyltransferase: PPE_00571, PPE_01358.
  3-D-Glucosyl-1,2-diacylglycerol => Diglucosyldiacylglycerol. 3-D-Glucosyl-1,2-diacylglycerol + UDP-glucose <=> Diglucosyldiacylglycerol + UDP (R04377, EC 2.4.1.315). Catalysed by processive 1,2-diacylglycerol beta-glucosyltransferase: PPE_00571, PPE_01358.
  Diglucosyldiacylglycerol => Glycerophosphoglycoglycerolipid. Phosphatidylglycerol + Diglucosyldiacylglycerol <=> 1,2-Diacyl-sn-glycerol + Glycerophosphoglycoglycerolipid (R05081, EC 2.7.8.20). Catalysed by lipoteichoic acid synthase: PPE_01679.
  Digalactosyl-diacylglycerol => 1,2-Diacyl-3-beta-D-galactosyl-sn-glycerol. Digalactosyl-diacylglycerol + H2O <=> 1,2-Diacyl-3-beta-D-galactosyl-sn-glycerol + D-Galactose (R04470, EC 3.2.1.22). Catalysed by alpha-galactosidase: PPE_00551, PPE_00697, PPE_02329.
  alpha-Kojibiosyldiacylglycerol => Glycerophosphoglycoglycerolipid. Phosphatidylglycerol + alpha-Kojibiosyldiacylglycerol <=> 1,2-Diacyl-sn-glycerol + Glycerophosphoglycoglycerolipid (R10849, EC 2.7.8.20). Catalysed by lipoteichoic acid synthase: PPE_01679.
  Glycerol <=> Glycerone. Glycerol + NAD+ <=> Glycerone + NADH + H+ (R01034, EC 1.1.1.6). Catalysed by glycerol dehydrogenase: gldA (PPE_02457), PPE_03074, gldA (PPE_03502).
  D-Glyceraldehyde <=> D-Glycerate. D-Glyceraldehyde + NAD+ + H2O <=> D-Glycerate + NADH + H+ (R01752, EC 1.2.1.3). Catalysed by aldehyde dehydrogenase (NAD+): fusE (PPE_00079).
  D-Glycerate => 2-Phospho-D-glycerate. D-Glycerate + ATP <=> 2-Phospho-D-glycerate + ADP (R08572, EC 2.7.1.165). Catalysed by glycerate 2-kinase: PPE_04825.
  Glycerol <=> D-Glyceraldehyde. Glycerol + NADP+ <=> D-Glyceraldehyde + NADPH + H+ (R01041, EC 1.1.1.2). Catalysed by alcohol dehydrogenase (NADP+): PPE_00873.
  Acyl-[acyl-carrier protein] => Acyl phosphate. Acyl-[acyl-carrier protein] + Orthophosphate <=> Acyl phosphate + Acyl-carrier protein (R12240, EC 2.3.1.274). Catalysed by phosphate acyltransferase: PPE_01846.

Other genes on the map:
  PPE_02216: alpha-galactosidase

The pathway described above: Glycerolipid metabolism - Paenibacillus polymyxa E681
KEGG pathway ppy00561
Class: Metabolism > Lipid metabolism
